1196186.3 (emmamglass/PATHGENN): Taurine and hypotaurine metabolism
Organism: Listeria monocytogenes serotype 1/2a str. 08-7669
4 reactions and 9 genes.
The model file names no subsystems; reactions are grouped by the subsystem or pathway that their identifiers have in BiGG, VMH, KEGG or MetaCyc, so a group may be only a fragment of its pathway.
Gene identifiers with a prefix, such as lmn:LM5578_1727, appear to be sequence matches in KEGG and can belong to other species.

reaction | equation | compartment | EC | gene rule | PMID
Acetate Kinase (Ec:2.7.2.1) | Acetate + ATP ⇌ Acetylphosphate + ADP | cytosol | 2.7.2.1, 2.7.2.15 | lmn:LM5578_1727 or achr:C2U31_11105 or lmn:LM5578_1241 | -
Acetyl-Coa:Phosphate Acetyltransferase | Phosphate + Acetyl-CoA ⇌ CoA + Acetylphosphate | cytosol | 2.3.1.8 | lia:JL58_06030 or lmo:lmo2103 or rtg:NCTC13098_06494 | -
3-Sulfino-L-alanine carboxy-lyase | H+ + 3-Sulfinoalanine → Hypotaurine + CO2 | cytosol | 4.1.1.15, 4.1.1.29 | lmn:LM5578_2629 or lmn:LM5578_0480 or lmn:LM5578_2562 | -
3-Sulfo-L-Alanine Carboxy-Lyase (Taurine-Forming) | H+ + L-Cysteate → CO2 + Taurine | cytosol | 4.1.1.-, 4.1.1.15, 4.1.1.29 | lmn:LM5578_2629 or lmn:LM5578_0480 or lmn:LM5578_2562 | -